Exchange/demand reaction in Mycoplasma hyopneumoniae 7448
Subsystem of AGORA2 Mycoplasma hyopneumoniae 7448, a genome-scale metabolic model of Mycoplasma hyopneumoniae 7448, version 2.01. It holds 143 reactions and 109 genes.
Reactions are grouped by the subsystem they have in other AGORA2 strains.

1. Demand for ATP, Cytosolic (DM_atp_c_)
   ATP + H2O => ADP + H+ + phosphate  (cytoplasm)
   MetaNetX MNXR892

2. DNA replication (dreplication)
   => DNA replication  (cytoplasm)
   Genes: unknown gene and MHP7448_RS02015 and MHP7448_RS01390 and (WP_011290137.1 or WP_011290238.1 or MHP7448_RS02310 or MHP7448_RS01620) and (WP_044272663.1 or MHP7448_RS03415) and MHP7448_RS00010 and MHP7448_RS03145 and unknown gene and (WP_011289979.1 or MHP7448_RS00305) and (MHP7448_RS03410 or WP_011206484.1) and unknown gene and MHP7448_RS01410 and (WP_044272572.1 or MHP7448_RS02865) and unknown gene and MHP7448_RS01440 and (WP_020835657.1 or MHP7448_RS01550) and unknown gene and MHP7448_RS03545 and MHP7448_RS00005 and MHP7448_RS00170 and (WP_011290013.1 or MHP7448_RS00615) and MHP7448_RS02210 and MHP7448_RS00175

3. Protein biosynthesis (pbiosynthesis)
   => Protein biosynthesis  (cytoplasm)
   Genes: MHP7448_RS01030 and MHP7448_RS01005 and MHP7448_RS01475 and MHP7448_RS00585 and MHP7448_RS01050 and unknown gene and MHP7448_RS02485 and MHP7448_RS01040 and MHP7448_RS01000 and MHP7448_RS00955 and MHP7448_RS03480 and MHP7448_RS03460 and MHP7448_RS01025 and MHP7448_RS01055 and MHP7448_RS00150 and MHP7448_RS00705 and MHP7448_RS03625 and MHP7448_RS01035 and MHP7448_RS03115 and MHP7448_RS03350 and MHP7448_RS03515 and MHP7448_RS00945 and MHP7448_RS01365 and MHP7448_RS01075 and MHP7448_RS03655 and unknown gene and MHP7448_RS00935 and MHP7448_RS01015 and MHP7448_RS00750 and MHP7448_RS01045 and MHP7448_RS03345 and MHP7448_RS01100 and unknown gene and MHP7448_RS02175 and MHP7448_RS00700 and MHP7448_RS02200 and MHP7448_RS01010 and MHP7448_RS00165 and MHP7448_RS01320 and unknown gene and MHP7448_RS01555 and MHP7448_RS00400 and MHP7448_RS00145 and MHP7448_RS00140 and MHP7448_RS01625 and MHP7448_RS02500 and MHP7448_RS00795 and MHP7448_RS03190 and MHP7448_RS01615 and MHP7448_RS01330 and MHP7448_RS01020 and MHP7448_RS00990 and MHP7448_RS03195 and MHP7448_RS00285 and MHP7448_RS01480 and unknown gene and MHP7448_RS00980 and unknown gene and MHP7448_RS00060 and (MHP7448_RS01120 or WP_020835607.1) and MHP7448_RS01070 and MHP7448_RS00745 and MHP7448_RS01565 and MHP7448_RS01060 and MHP7448_RS00985 and MHP7448_RS03550 and MHP7448_RS00995 and MHP7448_RS03510 and MHP7448_RS00395 and MHP7448_RS03490 and MHP7448_RS01485 and MHP7448_RS00325 and MHP7448_RS01130 and MHP7448_RS00950 and MHP7448_RS00710 and MHP7448_RS01315 and MHP7448_RS01065

4. RNA transcription (rtranscription)
   => RNA transcription  (cytoplasm)
   Genes: MHP7448_RS00940 and (WP_011284394.1 or MHP7448_RS03650) and unknown gene and MHP7448_RS03165 and unknown gene and (MHP7448_RS02185 or WP_011284169.1) and MHP7448_RS00310 and MHP7448_RS03335 and unknown gene and MHP7448_RS01560 and unknown genes and MHP7448_RS03340

Boundary reactions, cytoplasm, leaves the system: 5-deoxyribose.

Boundary reactions, extracellular, both ways: 1,2-Diacyl-sn-glycerol (dioctadecanoyl, n-C18:0); meso-2,6-Diaminoheptanedioate; 2-Demethylmenaquinone 8; 4-Aminobenzoate; Acetate; Acetaldehyde; N-acetyl-D-glucosamine; Adenine; Adenosine; Adenosylcobalamin; 2-Oxoglutarate; L-alanine; L-alanyl-L-aspartate; L-alanyl-L-glutamine; L-alanyl-L-glutamate; L-alanylglycine; L-alanyl-L-histidine; L-alanyl-L-leucine; L-alanyl-L-threonine; L-arabinose; Arbutin; L-arginine; L-asparagine; L-aspartate; Biotin; calcium(2+); Cobinamide; L-cysteinylglycine; cholesterol; Citrate; Chloride; Carbon dioxide; Coenzyme A; Co2+; chromate; Cu2+; L-cysteine; dATP; Deoxycytidine; Gemcitabine; 2,2-Difluorodeoxyuridine; 2-deoxy-D-ribose; dTTP; Ethanolamine; Fe2+; Fe3+; Folate; Formate; D-Fructose; Fumarate; galactitol; D-Glucosamine; D-glucose; L-glutamine; L-glutamate; Glycine; Glycyl-L-asparagine; Glycyl-L-aspartate; Glycerol; Gly-Cys; Glycyl-L-glutamine; Glycyl-L-glutamate; Glycylleucine; Glycyl-L-methionine; Glycylphenylalanine; Glycylproline; Glycyl-L-tyrosine; Oxidized glutathione; GTP; Guanine; proton; Water; Hydrogen sulfide; L-histidine; Hypoxanthine; L-isoleucine; Inosine; potassium; L-lactate; lanosterol; L-leucine; L-lysine; Maltose; D-Mannose; L-methionine; L-methionyl-L-alanine; magnesium; Mn2+; D-Mannitol; Menaquinone 7; Menaquinone 8; Nicotinate; Nicotinamide adenine dinucleotide phosphate; Nicotinamide; Ammonium; Nitrate; O2; octadecanoate (n-C18:0); octadecenoate (n-C18:1); Ornithine; Orotate; L-phenylalanine; Protoheme; hydrogenphosphate; (R)-Pantothenate; L-proline; Putrescine; Pyridoxamine; Pyridoxal; Pyridoxal 5-phosphate; Pyridoxine; Pyruvate; Ubiquinone-8; D-ribose; Riboflavin; Salicin; D-glucitol; L-serine; Siroheme; sulfate; Spermidine; starch, structure 1 (1,6-{7[1,4-Glc], 4[1,4-Glc]}); starch, structure 2 (1,6-{2[1,4-Glc], [1,4-Glc]}); Succinate; Sucrose; Thiamin; Thiamin monophosphate; L-threonine; Thymidine; Trehalose; L-tryptophan; L-tyrosine; uracil; L-valine; Xanthine; aldehydo-D-xylose; Zinc.

Boundary reactions, cytoplasm, both ways: Produced biomass.

Genes: MHP7448_RS02015, MHP7448_RS01390, WP_011290137.1, WP_011290238.1, MHP7448_RS02310, MHP7448_RS01620, WP_044272663.1, MHP7448_RS03415, MHP7448_RS00010, MHP7448_RS03145, WP_011289979.1, MHP7448_RS00305, MHP7448_RS03410, WP_011206484.1, MHP7448_RS01410, WP_044272572.1, MHP7448_RS02865, MHP7448_RS01440, WP_020835657.1, MHP7448_RS01550, MHP7448_RS03545, MHP7448_RS00005, MHP7448_RS00170, WP_011290013.1, MHP7448_RS00615, MHP7448_RS02210, MHP7448_RS00175, MHP7448_RS01030, MHP7448_RS01005, MHP7448_RS01475, MHP7448_RS00585, MHP7448_RS01050, MHP7448_RS02485, MHP7448_RS01040, MHP7448_RS01000, MHP7448_RS00955, MHP7448_RS03480, MHP7448_RS03460, MHP7448_RS01025, MHP7448_RS01055, MHP7448_RS00150, MHP7448_RS00705, MHP7448_RS03625, MHP7448_RS01035, MHP7448_RS03115, MHP7448_RS03350, MHP7448_RS03515, MHP7448_RS00945, MHP7448_RS01365, MHP7448_RS01075, MHP7448_RS03655, MHP7448_RS00935, MHP7448_RS01015, MHP7448_RS00750, MHP7448_RS01045, MHP7448_RS03345, MHP7448_RS01100, MHP7448_RS02175, MHP7448_RS00700, MHP7448_RS02200, MHP7448_RS01010, MHP7448_RS00165, MHP7448_RS01320, MHP7448_RS01555, MHP7448_RS00400, MHP7448_RS00145, MHP7448_RS00140, MHP7448_RS01625, MHP7448_RS02500, MHP7448_RS00795, MHP7448_RS03190, MHP7448_RS01615, MHP7448_RS01330, MHP7448_RS01020, MHP7448_RS00990, MHP7448_RS03195, MHP7448_RS00285, MHP7448_RS01480, MHP7448_RS00980, MHP7448_RS00060, MHP7448_RS01120, WP_020835607.1, MHP7448_RS01070, MHP7448_RS00745, MHP7448_RS01565, MHP7448_RS01060, MHP7448_RS00985, MHP7448_RS03550, MHP7448_RS00995, MHP7448_RS03510, MHP7448_RS00395, MHP7448_RS03490, MHP7448_RS01485, MHP7448_RS00325, MHP7448_RS01130, MHP7448_RS00950, MHP7448_RS00710, MHP7448_RS01315, MHP7448_RS01065, MHP7448_RS00940, WP_011284394.1, MHP7448_RS03650, MHP7448_RS03165, MHP7448_RS02185, WP_011284169.1, MHP7448_RS00310, MHP7448_RS03335, MHP7448_RS01560, MHP7448_RS03340